One subsystem of S1SBMLmodel (Benjamin-Reyes-S/MitoCore-curation-workflow), a genome-scale metabolic model of Homo sapiens: 12 reactions and 10 genes.

- NAD [mitochondrion] + CoA [mitochondrion] + 3-Methyl-2-oxobutanoic acid [mitochondrion] + 0.00146199 Pseudo-metabolite of protein ENSG00000137992 [sMOMENT] + 0.00146199 Pseudo-metabolite of protein ENSG00000091140 [sMOMENT] + 0.294279 prot_pool pseudometabolite for unmeasured proteins [autoPACMEN] → NADH [mitochondrion] + CO2 [mitochondrion] + 2-Methylpropanoyl-CoA [mitochondrion]. OIVD2m NAD+ + CoA + 3-Methyl-2-oxobutanoicacid -> NADH + CO2 + 2-Methylpropanoyl-CoA (EC 1.2.4.4, 2.3.1.168, 1.8.1.4), encoded by BCKDHA and BCKDHB and DBT and DLD.
- 2-Methylpropanoyl-CoA [mitochondrion] + Ubiquinone [mitochondrion] + 0.0134192 Pseudo-metabolite of protein ENSG00000122971 [sMOMENT] + 0.594431 prot_pool pseudometabolite for unmeasured proteins [autoPACMEN] → 2-Methylprop-2-enoyl-CoA [mitochondrion] + Ubiquinol [mitochondrion]. r0560 2-Methylpropanoyl-CoA + Q --> 2-Methylprop-2-enoyl-CoA + QH2 (EC 1.3.8.1), encoded by ACADS.
- H2O [mitochondrion] + 2-Methylprop-2-enoyl-CoA [mitochondrion] + 0.00145054 Pseudo-metabolite of protein ENSG00000127884 [sMOMENT] + 0.045528 prot_pool pseudometabolite for unmeasured proteins [autoPACMEN] → (S)-3-Hydroxyisobutyryl-CoA [mitochondrion]. ECOAH12m 2-Methylprop-2-enoyl-CoA + H2O --> (S)-3-Hydroxyisobutyryl-CoA (EC 4.2.1.17), encoded by ECHS1.
- (S)-3-Hydroxyisobutyryl-CoA [mitochondrion] + 0.00145054 Pseudo-metabolite of protein ENSG00000127884 [sMOMENT] + 0.045528 prot_pool pseudometabolite for unmeasured proteins [autoPACMEN] → H2O [mitochondrion] + 2-Methylprop-2-enoyl-CoA [mitochondrion]. ECOAH12m 2-Methylprop-2-enoyl-CoA + H2O --> (S)-3-Hydroxyisobutyryl-CoA (EC 4.2.1.17), encoded by ECHS1.
- H2O [mitochondrion] + (S)-3-Hydroxyisobutyryl-CoA [mitochondrion] + 0.0174046 Pseudo-metabolite of protein ENSG00000198130 [sMOMENT] + 0.756788 prot_pool pseudometabolite for unmeasured proteins [autoPACMEN] → H [mitochondrion] + CoA [mitochondrion] + 3-Hydroxy-2-methylpropanoate [mitochondrion]. 3HBCOAHLm (S)-3-Hydroxyisobutyryl-CoA + H2O --> CoA + (S)-3-Hydroxyisobutyrate (EC 3.2.1.4), encoded by HIBCH.
- H [mitochondrion] + CoA [mitochondrion] + 3-Hydroxy-2-methylpropanoate [mitochondrion] + 0.0174046 Pseudo-metabolite of protein ENSG00000198130 [sMOMENT] + 0.756788 prot_pool pseudometabolite for unmeasured proteins [autoPACMEN] → H2O [mitochondrion] + (S)-3-Hydroxyisobutyryl-CoA [mitochondrion]. 3HBCOAHLm (S)-3-Hydroxyisobutyryl-CoA + H2O --> CoA + (S)-3-Hydroxyisobutyrate (EC 3.2.1.4), encoded by HIBCH.
- NAD [mitochondrion] + 3-Hydroxy-2-methylpropanoate [mitochondrion] + 0.00776783 Pseudo-metabolite of protein ENSG00000106049 [sMOMENT] + 0.27443 prot_pool pseudometabolite for unmeasured proteins [autoPACMEN] → H [mitochondrion] + NADH [mitochondrion] + 2-Methyl-3-oxopropanoate [mitochondrion] + arm reaction metabolite for splitting of HIBDm forward [sMOMENT]. HIBDm (S)-3-Hydroxyisobutyrate + NAD+ --> (S)-Methylmalonatesemialdehyde + NADH + H+ (EC 1.1.1.31, 1.1.1.35), encoded by HIBADH.
- H [mitochondrion] + NADH [mitochondrion] + 2-Methyl-3-oxopropanoate [mitochondrion] + 0.00776783 Pseudo-metabolite of protein ENSG00000106049 [sMOMENT] + 0.27443 prot_pool pseudometabolite for unmeasured proteins [autoPACMEN] → NAD [mitochondrion] + 3-Hydroxy-2-methylpropanoate [mitochondrion] + arm reaction metabolite for splitting of HIBDm [sMOMENT]. HIBDm (S)-3-Hydroxyisobutyrate + NAD+ --> (S)-Methylmalonatesemialdehyde + NADH + H+ (EC 1.1.1.31, 1.1.1.35), encoded by HIBADH.
- NAD [mitochondrion] + 3-Hydroxy-2-methylpropanoate [mitochondrion] + 0.00776783 Pseudo-metabolite of protein ENSG00000138796 [sMOMENT] + 0.26639 prot_pool pseudometabolite for unmeasured proteins [autoPACMEN] → H [mitochondrion] + NADH [mitochondrion] + 2-Methyl-3-oxopropanoate [mitochondrion] + arm reaction metabolite for splitting of HIBDm forward [sMOMENT]. HIBDm (S)-3-Hydroxyisobutyrate + NAD+ --> (S)-Methylmalonatesemialdehyde + NADH + H+ (EC 1.1.1.31, 1.1.1.35), encoded by HADH.
- H [mitochondrion] + NADH [mitochondrion] + 2-Methyl-3-oxopropanoate [mitochondrion] + 0.00776783 Pseudo-metabolite of protein ENSG00000138796 [sMOMENT] + 0.26639 prot_pool pseudometabolite for unmeasured proteins [autoPACMEN] → NAD [mitochondrion] + 3-Hydroxy-2-methylpropanoate [mitochondrion] + arm reaction metabolite for splitting of HIBDm [sMOMENT]. HIBDm (S)-3-Hydroxyisobutyrate + NAD+ --> (S)-Methylmalonatesemialdehyde + NADH + H+ (EC 1.1.1.31, 1.1.1.35), encoded by HADH.
- 2-Oxoglutarate [mitochondrion] + L-Valine [mitochondrion] + 0.00550055 Pseudo-metabolite of protein ENSG00000105552 [sMOMENT] + 0.243608 prot_pool pseudometabolite for unmeasured proteins [autoPACMEN] → L-Glutamate [mitochondrion] + 3-Methyl-2-oxobutanoic acid [mitochondrion]. VALTAm L-Valine + 2-Oxoglutarate --> 3-Methyl-2-oxobutanoicacid + L-Glutamate (EC 2.6.1.42), encoded by BCAT2.
- L-Glutamate [mitochondrion] + 3-Methyl-2-oxobutanoic acid [mitochondrion] + 0.00276396 Pseudo-metabolite of protein ENSG00000105552 [sMOMENT] + 0.12241 prot_pool pseudometabolite for unmeasured proteins [autoPACMEN] → 2-Oxoglutarate [mitochondrion] + L-Valine [mitochondrion]. VALTAm L-Valine + 2-Oxoglutarate --> 3-Methyl-2-oxobutanoicacid + L-Glutamate (EC 2.6.1.42), encoded by BCAT2.

Subsystem: Valine degradation